Lysine degradation in Nitrosococcus halophilus Nc 4
Subsystem of KBase model GCF_000024725.1, a genome-scale metabolic model of Nitrosococcus halophilus Nc 4. It holds 3 reactions and 2 genes.
The model file names no subsystems; reactions are grouped by the subsystem or pathway that their identifiers have in BiGG, VMH, KEGG or MetaCyc, so a group may be only a fragment of its pathway.

1. 6-Amino-2-oxohexanoate cyclation
   2-Oxo-6-aminocaproate => H2O + H+ + delta1-Piperideine-2-carboxylate  (cytosol)
   KEGG R04175

2. L-Lysine 2,3-aminomutase, EC 5.4.3.2
   L-Lysine <=> L-beta-Lysine  (cytosol)
   Genes: NHAL_RS02850
   KEGG R00461

3. Butanoyl-CoA:(acceptor) 2,3-oxidoreductase, EC 1.3.1.44, 1.3.8.1
   NADH + H+ + Crotonyl-CoA => NAD + Butyryl-CoA  (cytosol)
   Genes: NHAL_RS10100
   KEGG R01171

Genes: NHAL_RS02850, NHAL_RS10100